One subsystem of 39777.0 (lanl/friendlyNets), a genome-scale metabolic model of Veillonella atypica: 3 reactions and 4 genes.
The model file names no subsystems; reactions are grouped by the subsystem or pathway that their identifiers have in BiGG, VMH, KEGG or MetaCyc, so a group may be only a fragment of its pathway.

- 2-Phenylacetamide + H2O + H+ <=> NH3 + PACT in the cytosol. 2-phenylacetamide amidohydrolase (EC 3.5.1.4), encoded by WP_156931005.1.
- Acetaldehyde + NAD + CoA <=> NADH + Acetyl-CoA + H+ in the cytosol. acetaldehyde:NAD+ oxidoreductase (CoA-acetylating) (EC 1.2.1.10), encoded by WP_156931735.1.
- 2-Oxoglutarate + L-Phenylalanine <=> L-Glutamate + Phenylpyruvate in the cytosol. L-Phenylalanine:2-oxoglutarate aminotransferase (EC 2.6.1.1, 2.6.1.5, 2.6.1.57), encoded by WP_156718754.1 or WP_156718754.1 or WP_009661804.1.

Subsystem: Phenylalanine metabolism